Lactobacillus plantarum strain Zhang-LL (Tjmoutinho/Lactobacillus): Riboflavin metabolism
Organism: Lactiplantibacillus plantarum
8 reactions and 6 genes.
The model file names no subsystems; reactions are grouped by the subsystem or pathway that their identifiers have in BiGG, VMH, KEGG or MetaCyc, so a group may be only a fragment of its pathway.

- D-Ribulose5-phosphate => Formate + H+ + 3-4-dihydroxy-2-butanone4-phosphate in the cytosol. D-ribulose 5-phosphate formate-lyase (L-3,4-dihydroxybutan-2-one 4-phosphate-forming) (EC 4.1.99.12), encoded by 1590_._185_._peg_._1097 and 1590_._185_._peg_._1097.
- 4--1-D-Ribitylamino-5-aminouracil + 3-4-dihydroxy-2-butanone4-phosphate <=> 2 H2O + Phosphate + H+ + 6-7-Dimethyl-8--1-D-ribityllumazine in the cytosol. 5-amino-6-(D-ribitylamino)uracil butanedionetransferase (EC 2.5.1.78), encoded by 1590_._185_._peg_._1098.
- H+ + 2 6-7-Dimethyl-8--1-D-ribityllumazine => Riboflavin + 4--1-D-Ribitylamino-5-aminouracil in the cytosol. 6,7-Dimethyl-8-(1-D-ribityl)lumazine:6,7-dimethyl-8-(1-D-ribityl)lumazine 2,3-butanediyltransferase (EC 2.5.1.9), encoded by 1590_._185_._peg_._1096.
- ATP + Riboflavin <=> ADP + FMN + H+ in the cytosol. ATP:riboflavin 5'-phosphotransferase (EC 2.7.1.26), encoded by (1590_._185_._peg_._1623 or 1590_._185_._peg_._636) and (1590_._185_._peg_._1623 or 1590_._185_._peg_._636).
- ATP + FMN => PPi + FAD in the cytosol. ATP:FMN adenylyltransferase (EC 2.7.7.2), encoded by (1590_._185_._peg_._1623 or 1590_._185_._peg_._636) and (1590_._185_._peg_._1623 or 1590_._185_._peg_._636).
- 3 H2O + GTP => PPi + Formate + 3 H+ + 2,5-Diamino-6-(5'-phosphoribosylamino)-4-pyrimidineone in the cytosol. GTP 7,8-8,9-dihydrolase (diphosphate-forming) (EC 3.5.4.25), encoded by 1590_._185_._peg_._1097.
- H2O + H+ + 2,5-Diamino-6-(5'-phosphoribosylamino)-4-pyrimidineone => NH3 + 5-Amino-6--5-phosphoribosylaminouracil in the cytosol. 2,5-Diamino-6-hydroxy-4-(5-phosphoribosylamino)-pyrimidine 2-aminohydrolase (EC 3.5.4.26), encoded by 1590_._185_._peg_._1095 and 1590_._185_._peg_._1095.
- NADP + 5-Amino-6--5-phosphoribitylaminouracil <=> NADPH + H+ + 5-Amino-6--5-phosphoribosylaminouracil in the cytosol. 5-amino-6-(5-phosphoribitylamino)uracil:NADP+ 1'-oxidoreductase (EC 1.1.1.193), encoded by 1590_._185_._peg_._1095 or 1590_._185_._peg_._1095.